Nicotinate and nicotinamide metabolism in an organism or community that the file does not name
Subsystem of bin22.mdl (vicru93/Community-scale-metabolic-modelling-in-AD), a genome-scale metabolic model of an organism or community that the file does not name. It holds 12 reactions and 20 genes.
The model file names no subsystems; reactions are grouped by the subsystem or pathway that their identifiers have in BiGG, VMH, KEGG or MetaCyc, so a group may be only a fragment of its pathway.

1. Nicotinamide ribonucleotide phosphohydrolase, EC 3.1.3.5
   H2O + Nicotinamide ribonucleotide => Phosphate + N-Ribosylnicotinamide  (cytosol)
   Genes: bin22.fa_assembly.RAST.CDS.925 and bin22.fa_assembly.RAST.CDS.3_mRNA and bin22.fa_assembly.RAST.CDS.3 and bin22.fa_assembly.RAST.CDS.925_mRNA

2. N-Ribosylnicotinamide:orthophosphate ribosyltransferase, EC 2.4.2.1
   Phosphate + N-Ribosylnicotinamide <=> H+ + Nicotinamide + Ribose 1-phosphate  (cytosol)
   Genes: bin22.fa_assembly.RAST.CDS.2191_mRNA and bin22.fa_assembly.RAST.CDS.2191

3. Nicotinamide amidohydrolase, EC 3.5.1.19, 3.5.1.4
   H2O + Nicotinamide => NH3 + Niacin  (cytosol)
   Genes: bin22.fa_assembly.RAST.CDS.1588 and bin22.fa_assembly.RAST.CDS.1588_mRNA

4. nicotinic acid mononucleotide pyrophosphorylase, EC 2.4.2.11, 6.3.4.21
   H2O + ATP + PRPP + Niacin => ADP + Phosphate + PPi + H+ + Nicotinate ribonucleotide  (cytosol)
   Genes: bin22.fa_assembly.RAST.CDS.1708 and bin22.fa_assembly.RAST.CDS.1708_mRNA

5. Nicotinate D-ribonucleotide phosphohydrolase, EC 3.1.3.5
   H2O + Nicotinate ribonucleotide => Phosphate + Nicotinate D-ribonucleoside  (cytosol)
   Genes: (bin22.fa_assembly.RAST.CDS.925 and bin22.fa_assembly.RAST.CDS.3_mRNA and bin22.fa_assembly.RAST.CDS.3 and bin22.fa_assembly.RAST.CDS.925_mRNA) or (bin22.fa_assembly.RAST.CDS.2154 and bin22.fa_assembly.RAST.CDS.2154_mRNA)

6. Nicotinate D-ribonucleoside:orthophosphate ribosyltransferase, EC 2.4.2.1
   Phosphate + Nicotinate D-ribonucleoside <=> H+ + Niacin + Ribose 1-phosphate  (cytosol)
   Genes: bin22.fa_assembly.RAST.CDS.2191_mRNA and bin22.fa_assembly.RAST.CDS.2191

7. Nicotinate D-ribonucleotide:diphosphate phosphoribosyltransferase, EC 2.4.2.11
   PPi + Nicotinate ribonucleotide <=> PRPP + Niacin  (cytosol)
   Genes: bin22.fa_assembly.RAST.CDS.1708 and bin22.fa_assembly.RAST.CDS.1708_mRNA

8. Nicotinamide-D-ribonucleotide amidohydrolase, EC 3.5.1.42
   H2O + Nicotinamide ribonucleotide <=> NH3 + Nicotinate ribonucleotide  (cytosol)
   Genes: bin22.fa_assembly.RAST.CDS.1595_mRNA and bin22.fa_assembly.RAST.CDS.1595

9. ATP:nicotinamide-nucleotide adenylyltransferase, EC 2.7.7.1, 2.7.7.18
   ATP + Nicotinate ribonucleotide <=> PPi + Deamido-NAD  (cytosol)
   Genes: bin22.fa_assembly.RAST.CDS.275 and bin22.fa_assembly.RAST.CDS.275_mRNA

10. deamido-NAD+:ammonia ligase (AMP-forming), EC 6.3.5.1, 6.3.1.5
   ATP + NH3 + Deamido-NAD => NAD + PPi + AMP + 2 H+  (cytosol)
   Genes: bin22.fa_assembly.RAST.CDS.1529 and bin22.fa_assembly.RAST.CDS.1529_mRNA

11. ATP:nicotinamide-nucleotide adenylyltransferase, EC 2.7.7.1, 2.7.7.18
   ATP + Nicotinamide ribonucleotide => NAD + PPi  (cytosol)
   Genes: bin22.fa_assembly.RAST.CDS.275 and bin22.fa_assembly.RAST.CDS.275_mRNA

12. ATP:NAD+ 2'-phosphotransferase, EC 2.7.1.23
   ATP + NAD <=> NADP + ADP + H+  (cytosol)
   Genes: bin22.fa_assembly.RAST.CDS.656_mRNA and bin22.fa_assembly.RAST.CDS.656

Genes: bin22.fa_assembly.RAST.CDS.925, bin22.fa_assembly.RAST.CDS.3_mRNA, bin22.fa_assembly.RAST.CDS.3, bin22.fa_assembly.RAST.CDS.925_mRNA, bin22.fa_assembly.RAST.CDS.2154, bin22.fa_assembly.RAST.CDS.2154_mRNA, bin22.fa_assembly.RAST.CDS.1595_mRNA, bin22.fa_assembly.RAST.CDS.1595, bin22.fa_assembly.RAST.CDS.1588, bin22.fa_assembly.RAST.CDS.1588_mRNA, bin22.fa_assembly.RAST.CDS.275, bin22.fa_assembly.RAST.CDS.275_mRNA, bin22.fa_assembly.RAST.CDS.2191_mRNA, bin22.fa_assembly.RAST.CDS.2191, bin22.fa_assembly.RAST.CDS.1708, bin22.fa_assembly.RAST.CDS.1708_mRNA, bin22.fa_assembly.RAST.CDS.656_mRNA, bin22.fa_assembly.RAST.CDS.656, bin22.fa_assembly.RAST.CDS.1529, bin22.fa_assembly.RAST.CDS.1529_mRNA